One subsystem of EMBL GEMs Christensenella massiliensis Marseille P2438, a genome-scale metabolic model of Christensenella massiliensis Marseille P2438: 84 reactions and 85 genes.
The model file names no subsystems; reactions are grouped by the subsystem or pathway that their identifiers have in BiGG, VMH, KEGG or MetaCyc, so a group may be only a fragment of its pathway.

- 5-Dehydro-D-gluconate + H+ + NADPH ⇌ D-Gluconate + NADP+ in the cytosol. 5-dehydro-D-gluconate reductase (EC 1.1.1.69), encoded by WP_079545811.1.
- 1,4-alpha-D-glucan → Maltohexaose in the cytosol. Alpha-amylase, encoded by WP_079546552.1.
- Maltose + Maltohexaose → D-Glucose + Maltoheptaose in the cytosol. Amylomaltase (maltohexaose) (EC 2.4.1.25), encoded by WP_079547199.1.
- D-Glucose ⇌ D-Fructose in the cytosol. Xylose isomerase (EC 5.3.1.5), encoded by WP_079547813.1.
- ATP + D-Fructose → ADP + D-Fructose 6-phosphate + H+ in the cytosol. Hexokinase (D-fructose:ATP) (EC 2.7.1.4), encoded by WP_079545268.1 or WP_079547707.1.
- D-Mannitol 1-phosphate + NAD+ ⇌ D-Fructose 6-phosphate + H+ + NADH in the cytosol. Mannitol-1-phosphate 5-dehydrogenase (EC 1.1.1.17), encoded by WP_079546431.1.
- D-Mannose 6-phosphate ⇌ D-Fructose 6-phosphate in the cytosol. Mannose-6-phosphate isomerase (EC 5.3.1.8), encoded by WP_079545575.1 or WP_079547837.1.
- NAD+ + D-Sorbitol 6-phosphate ⇌ D-Fructose 6-phosphate + H+ + NADH in the cytosol. Sorbitol-6-phosphate dehydrogenase (EC 1.1.1.140), encoded by WP_079547853.1.
- H2O + Maltoheptaose → D-Glucose + Maltohexaose in the cytosol. Maltodextrin glucosidase (maltoheptaose) (EC 3.2.1.20), encoded by WP_079547208.1.
- H2O + Maltohexaose → D-Glucose + Maltopentaose in the cytosol. Maltodextrin glucosidase (maltohexaose) (EC 3.2.1.20), encoded by WP_079547208.1.
- Maltose + Maltopentaose → D-Glucose + Maltohexaose in the cytosol. Amylomaltase (maltopentaose) (EC 2.4.1.25), encoded by WP_079547199.1.
- H2O + Maltopentaose → D-Glucose + Maltotetraose in the cytosol. Maltodextrin glucosidase (maltopentaose) (EC 3.2.1.74), encoded by WP_079547208.1.
- Maltose + Maltotetraose → D-Glucose + Maltopentaose in the cytosol. Amylomaltase (maltotetraose) (EC 2.4.1.25), encoded by WP_079547199.1.
- H2O + Maltotetraose → D-Glucose + Maltotriose in the cytosol. Maltodextrin glucosidase (maltotetraose), encoded by WP_079547208.1.
- Maltose + Maltotriose → D-Glucose + Maltotetraose in the cytosol. Amylomaltase (maltotriose) (EC 2.4.1.25), encoded by WP_079547199.1.
- H2O + Maltotriose → D-Glucose + Maltose in the cytosol. Maltodextrin glucosidase (maltotriose) (EC 3.2.1.20), encoded by WP_079547208.1.
- Acetoacetate + Acetyl-CoA → Acetoacetyl-CoA + Acetate in the cytosol. Acetyl-CoA:acetoacetyl-CoA transferase (EC 2.8.3.8), encoded by (WP_079545539.1 and WP_079545541.1) or (WP_079545541.1 and WP_079546583.1).
- D-Glyceraldehyde + H+ + NADH ⇌ Glycerol + NAD+ in the cytosol. Alcohol dehydrogenase (glycerol) (EC 1.1.1.72), encoded by WP_079546181.1 and WP_079547164.1.
- Glycerol + NAD+ → Dihydroxyacetone + H+ + NADH in the cytosol. Glycerol dehydrogenase (EC 1.1.1.6), no gene assigned.
- ATP + Glycerol → ADP + Glycerol 3-phosphate + H+ in the cytosol. Glycerol kinase (EC 2.7.1.30), encoded by WP_079545960.1.
- Glycerol 3-phosphate + NADP+ ⇌ Dihydroxyacetone phosphate + H+ + NADPH in the cytosol. Glycerol-3-phosphate dehydrogenase (NADP) (EC 1.1.1.94), encoded by WP_079546160.1.
- L-Fuculose 1-phosphate ⇌ Dihydroxyacetone phosphate + L-Lactaldehyde in the cytosol. L-fuculose 1-phosphate aldolase (EC 4.1.2.17), encoded by WP_079547636.1 or WP_079547694.1.
- L-Rhamnulose 1-phosphate ⇌ Dihydroxyacetone phosphate + L-Lactaldehyde in the cytosol. Rhamnulose-1-phosphate aldolase (EC 4.1.2.19), no gene assigned.
- D-Tagatose 1,6-biphosphate ⇌ Dihydroxyacetone phosphate + Glyceraldehyde 3-phosphate in the cytosol. Tagatose-bisphosphate aldolase (EC 4.1.2.40), no gene assigned.
- H2O + L-Lactaldehyde + NAD+ → 2 H+ + L-Lactate + NADH in the cytosol. Lactaldehyde dehydrogenase (EC 1.2.1.22), encoded by WP_079545458.1 or WP_079547720.1.
- H+ + L-Lactaldehyde + NADH ⇌ (S)-Propane-1,2-diol + NAD+ in the cytosol. Lacaldehyde reductase (S-propane-1,2-diol forming) (EC 1.1.1.77), encoded by WP_079545464.1 or WP_079547845.1.
- (S)-Propane-1,2-diol → H2O + Propanal in the cytosol. Propanediol dehydratase (EC 4.2.1.28), no gene assigned.
- H2O + NADP+ + Propanal → 2 H+ + NADPH + Propionate (n-C3:0) in the cytosol. Aldehyde dehydrogenase (propanal, NADP), encoded by WP_079547720.1.
- ADP + Propanoyl phosphate ⇌ ATP + Propionate (n-C3:0) in the cytosol. Propionate kinase (EC 2.7.2.15), encoded by WP_079547591.1.
- NAD+ + Butanol ⇌ Butanal + H+ + NADH in the cytosol. Alcohol dehydrogenase (butanol) (EC 1.1.1, 1.1.1.-), encoded by WP_079545458.1.
- D Arabinose ⇌ D-Ribulose in the cytosol. L-fucose isomerase (EC 5.3.1.3), encoded by WP_079546878.1 or WP_079547515.1.
- L-Arabinose ⇌ L-Ribulose in the cytosol. L-arabinose isomerase (EC 5.3.1.4), no gene assigned.
- ATP + L-Ribulose → ADP + H+ + L-Ribulose 5-phosphate in the cytosol. L-ribulokinase (L-ribulose) (EC 2.7.1.16), encoded by WP_079546728.1 or WP_079547434.1.
- L-Ribulose 5-phosphate ⇌ D-Xylulose 5-phosphate in the cytosol. L-ribulose-phosphate 4-epimerase (EC 5.1.3.4), encoded by WP_079545265.1 or WP_079547435.1 or WP_079547439.1 or WP_079547843.1.
- Acetyl-CoA + Butyrate (n-C4:0) → Acetate + Butanoyl-CoA in the cytosol. Acetyl-CoA:butyrate-CoA transferase (EC 2.8.3.8), encoded by (WP_079545539.1 and WP_079545541.1) or (WP_079545541.1 and WP_079546583.1).
- H2O + Cyclic diguanosine monophosphate → H+ + 5-Phosphoguanylyl(3->5)guanosine in the cytosol. 3,5-cyclic-nucleotide phosphodiesterase, encoded by WP_079546706.1 or WP_079546850.1 or WP_079547032.1.
- Cytidine + H2O → Cytosine + D-Ribose in the cytosol. Cytidine hydrolase (EC 3.2.2.8), no gene assigned.
- ATP + D-Ribose → ADP + H+ + Alpha-D-Ribose 5-phosphate in the cytosol. Ribokinase (EC 2.7.1.15), encoded by WP_079546430.1 or WP_079546726.1.
- ATP + Deoxyribose → 2-Deoxy-D-ribose 5-phosphate + ADP + H+ in the cytosol. Deoxyribokinase (EC 2.7.1.15), encoded by WP_079546430.1.
- 2-Deoxy-D-ribose 5-phosphate → Acetaldehyde + Glyceraldehyde 3-phosphate in the cytosol. Deoxyribose-phosphate aldolase (EC 4.1.2.4), encoded by WP_079546411.1 or WP_079546994.1.
- Acetaldehyde + H2O + NAD+ → Acetate + 2 H+ + NADH in the cytosol. Aldehyde dehydrogenase (acetaldehyde, NAD) (EC 1.2.1.5), encoded by WP_079547720.1 or (WP_079545229.1 and WP_079547720.1).
- Acetaldehyde + H2O + NADP+ → Acetate + 2 H+ + NADPH in the cytosol. Aldehyde dehydrogenase (acetaldehyde, NADP) (EC 1.2.1.5), encoded by WP_079547720.1.
- 2-Deoxy-D-ribose 1-phosphate ⇌ 2-Deoxy-D-ribose 5-phosphate in the cytosol. Phosphopentomutase 2 (deoxyribose) (EC 5.4.2.7), no gene assigned.
- L-Fucose ⇌ L-fuculose in the cytosol. L-fucose isomerase (EC 5.3.1.3), encoded by WP_079546878.1.
- ATP + L-fuculose → ADP + L-Fuculose 1-phosphate + H+ in the cytosol. L-fuculokinase (EC 2.7.1.51), no gene assigned.
- H2O + Sucrose 6-phosphate → D-Fructose + D-Glucose 6-phosphate in the cytosol. Beta-fructofuranosidase (EC 3.2.1.26), encoded by WP_079546528.1 or WP_079547604.1.
- D-Glucose 1-phosphate ⇌ D-Glucose 6-phosphate in the cytosol. Phosphoglucomutase (EC 5.4.2.5), encoded by WP_079545932.1 or WP_079547152.1.
- ATP + D-Fructose 1-phosphate → ADP + D-Fructose 1,6-bisphosphate + H+ in the cytosol. Fructose-1-phosphate kinase (EC 2.7.1.56), encoded by WP_079546498.1 or WP_079547637.1.
- D-Glucosamine 6-phosphate + H2O → D-Fructose 6-phosphate + Ammonium in the cytosol. Glucosamine-6-phosphate deaminase (EC 3.5.99.6), encoded by WP_079547529.1.
- H2O + Melibiose → D-Galactose + D-Glucose in the cytosol. A-galactosidase (melibiose) (EC 3.2.1.22), encoded by WP_079547208.1 or WP_079547432.1.
- ATP + D-Galactose ⇌ ADP + Alpha-D-Galactose 1-phosphate + H+ in the cytosol. Galactokinase (EC 2.7.1.6), no gene assigned.
- Alpha-D-Galactose 1-phosphate + UDPglucose ⇌ D-Glucose 1-phosphate + UDPgalactose in the cytosol. UDPglucose--hexose-1-phosphate uridylyltransferase (EC 2.7.7.12), no gene assigned.
- UDPglucose ⇌ UDPgalactose in the cytosol. UDPglucose 4-epimerase (EC 5.1.3.2), encoded by WP_079545612.1 or WP_079547771.1.
- Galactitol 1-phosphate + NAD+ ⇌ H+ + NADH + D-Tagatose 6-phosphate in the cytosol. Galactitol-1-phosphate dehydrogenase (EC 1.1.1.251, 1.1.1.), encoded by WP_079546345.1.
- ATP + D-Tagatose 6-phosphate → ADP + H+ + D-Tagatose 1,6-biphosphate in the cytosol. Phosphofructokinase (EC 2.7.1.56), encoded by WP_079545896.1 or WP_079547714.1.
- (3S)-3-Hydroxyadipyl-CoA + NAD+ ⇌ H+ + NADH + 3-Oxoadipyl-CoA in the cytosol. 3-hydroxyadipyl-CoA dehydrogenase (NAD+) (EC 1.1.1.35), encoded by WP_079545547.1.
- ATP + D-Mannose → ADP + H+ + D-Mannose 6-phosphate in the cytosol. Hexokinase (D-mannose:ATP) (EC 2.7.1.7), encoded by WP_079547707.1.
- D-Mannose 1-phosphate ⇌ D-Mannose 6-phosphate in the cytosol. Phosphomannomutase (EC 5.4.2.8), encoded by WP_079547692.1.
- Hydroxypyruvate ⇌ 2-Hydroxy-3-oxopropanoate in the cytosol. Hydroxypyruvate isomerase (EC 5.3.1.22), encoded by WP_079546727.1.
- 2-Hydroxy-3-oxopropanoate + H+ + NADH ⇌ (R)-Glycerate + NAD+ in the cytosol. Tartronate semialdehyde reductase (EC 1.1.1.60), encoded by WP_079545783.1.
- Myo-Inositol + NADP+ ⇌ H+ + NADPH + 2-Inosose in the cytosol. Ketoinositol reductase, encoded by WP_079547649.1.
- H2O + Lactose → D-Galactose + D-Glucose in the cytosol. B-galactosidase (EC 3.2.1.23), encoded by WP_079546444.1.
- H2O + Lactose → D-Galactose + D-Glucose in the periplasm. B-galactosidase (EC 3.2.1.23), encoded by WP_079546444.1.
- L-Lyxose → L-Xylulose in the cytosol. Lyxose isomerase (EC 5.3.1.-), encoded by WP_079545753.1.
- ATP + L-Xylulose → ADP + H+ + L-Xylulose 5-phosphate in the cytosol. L-xylulokinase (EC 2.7.1.53), encoded by WP_079547441.1.
- L-Xylulose 5-phosphate → L-Ribulose 5-phosphate in the cytosol. L-xylulose 5-phosphate 3-epimerase (EC 5.1.3.22), encoded by WP_079545265.1 or WP_079547440.1.
- Methylisocitrate ⇌ Pyruvate + Succinate in the cytosol. Methylisocitrate lyase (EC 4.1.3.30), no gene assigned.
- Succinyl-CoA + 3-Methylbutanoic acid ⇌ Succinate + Isovaleryl-CoA in the cytosol. 3-oxoacid CoA-transferase (Succinyl-CoA: 3-methylbutanoate), encoded by WP_079545465.1.
- 4-Methyl-2-oxopentanoate + CoA + Ferredoxin (oxidized form 4:2) ⇌ CO2 + H+ + Isovaleryl-CoA + Ferredoxin (reduced form 4:2) in the cytosol. 4-methyl-2-oxopentaoate dehydrogenase (ferredoxin), encoded by WP_079545506.1 and WP_079545507.1 and WP_079545509.1 and WP_079545511.1.
- 2-Oxobutanoate + CoA + Ferredoxin (oxidized form 4:2) ⇌ CO2 + H+ + Propanoyl-CoA + Ferredoxin (reduced form 4:2) in the cytosol. Pyruvate synthase, encoded by WP_079545506.1 and WP_079545507.1 and WP_079545509.1 and WP_079545511.1.
- 3-Methyl-2-oxobutanoate + CoA + Ferredoxin (oxidized form 4:2) ⇌ CO2 + H+ + Isobutyryl-CoA + Ferredoxin (reduced form 4:2) in the cytosol. 3-methyl-2-oxobutanoate dehydrogenase (ferredoxin), encoded by WP_079545506.1 and WP_079545507.1 and WP_079545509.1 and WP_079545511.1.
- (S)-3-Methyl-2-oxopentanoate + CoA + Ferredoxin (oxidized form 4:2) ⇌ CO2 + H+ + 2-Methylbutanoyl-CoA + Ferredoxin (reduced form 4:2) in the cytosol. 3-methyl-2-oxopentanoate dehydrogenase (ferredoxin), encoded by WP_079545506.1 and WP_079545507.1 and WP_079545509.1 and WP_079545511.1.
- H2O + Oxaloacetate + Propanoyl-CoA → 2-Methylcitrate + CoA + H+ in the cytosol. 2-methylcitrate synthase (EC 2.3.3.5), encoded by WP_079547541.1.
- Propanoyl-CoA + Succinate → Propionate (n-C3:0) + Succinyl-CoA in the cytosol. Propanoyl-CoA: succinate CoA-transferase (EC 2.8.3.1), encoded by WP_079545460.1.
- Phosphate + Propanoyl-CoA → CoA + Propanoyl phosphate in the cytosol. Phosphate acetyltransferase (EC 2.3.1.8), encoded by WP_079547592.1.
- H+ + (S)-Methylmalonyl-CoA → CO2 + Propanoyl-CoA in the cytosol. Methylmalonyl-CoA decarboxylase (EC 4.1.1.9), no gene assigned.
- 2-Oxobutanoate + CoA → Formate + Propanoyl-CoA in the cytosol. 2-Oxobutanoate formate lyase (EC 2.3.1.54), encoded by (WP_079546518.1 and WP_079546519.1) or (WP_079546755.1 and WP_079547437.1).
- ATP + CoA + Phenylacetic acid → AMP + Phenylacetyl-CoA + Diphosphate in the cytosol. Phenylacetate-CoA ligase (EC 6.2.1.30), encoded by WP_079547887.1.
- 2-Phosphoglycolate + H2O → Glycolate + Phosphate in the cytosol. Phosphoglycolate phosphatase (EC 3.1.3.18), encoded by WP_079546408.1 or WP_079546460.1 or WP_079547209.1.
- L-Rhamnose ⇌ L-Rhamnulose in the cytosol. L-rhamnose isomerase (EC 5.3.1.14), encoded by WP_079545753.1 or WP_079545788.1.
- ATP + L-Rhamnulose → ADP + H+ + L-Rhamnulose 1-phosphate in the cytosol. Rhamnulokinase (EC 2.7.1.5), encoded by WP_079546637.1.
- H2O + Sucrose → D-Fructose + D-Glucose in the cytosol. Sucrose hydrolyzing enzyme (EC 3.2.1.48), encoded by WP_079546528.1 or WP_079547604.1.
- D-Xylose ⇌ D-Xylulose in the cytosol. Xylose isomerase (EC 5.3.1.5), encoded by WP_079547813.1.
- ATP + D-Xylulose → ADP + H+ + D-Xylulose 5-phosphate in the cytosol. Xylulokinase (EC 2.7.1.17), encoded by WP_079545890.1 or WP_079546429.1 or WP_079546996.1 or WP_079547650.1.

Genes: WP_079545811.1, WP_079546552.1, WP_079545539.1, WP_079545541.1, WP_079546583.1, WP_079546181.1, WP_079547164.1, WP_079545458.1, WP_079547720.1, WP_079545229.1, WP_079547199.1, WP_079546878.1, WP_079547515.1, WP_079546706.1, WP_079546850.1, WP_079547032.1, WP_079546430.1, WP_079546411.1, WP_079546994.1, WP_079547636.1, WP_079547694.1, WP_079546528.1, WP_079547604.1, WP_079546498.1, WP_079547637.1, WP_079546160.1, WP_079547529.1, WP_079547208.1, WP_079547432.1, WP_079546345.1, WP_079545960.1, WP_079545547.1, WP_079547707.1, WP_079545268.1, WP_079546727.1, WP_079547649.1, WP_079546444.1, WP_079545464.1, WP_079547845.1, WP_079545753.1, WP_079546431.1, WP_079545575.1, WP_079547837.1, WP_079547541.1, WP_079546518.1, WP_079546519.1, WP_079546755.1, WP_079547437.1, WP_079545465.1, WP_079547887.1, WP_079545896.1, WP_079547714.1, WP_079546408.1, WP_079546460.1, WP_079547209.1, WP_079545932.1, WP_079547152.1, WP_079547692.1, WP_079545506.1, WP_079545507.1, WP_079545509.1, WP_079545511.1, WP_079547591.1, WP_079545460.1, WP_079547592.1, WP_079546726.1, WP_079546728.1, WP_079547434.1, WP_079545265.1, WP_079547435.1, WP_079547439.1, WP_079547843.1, WP_079545788.1, WP_079546637.1, WP_079547853.1, WP_079545783.1, WP_079545612.1, WP_079547771.1, WP_079547440.1, WP_079547813.1, WP_079545890.1, WP_079546429.1, WP_079546996.1, WP_079547650.1, WP_079547441.1

Subsystem: Alternate Carbon Metabolism